Organism: Escherichia albertii KF1
Category: Metabolic
Propagated by homology from PW000817

## Description
The biosynthesis of threonine starts with oxalacetic acid interacting with an L-glutamic acid through an aspartate aminotransferase resulting in a oxoglutaric acid and an L-aspartic acid. The latter compound is then phosphorylated by an ATP driven Aspartate kinase resulting in an a release of an ADP and an L-aspartyl-4-phosphate. L-aspartyl-4-phosphate then interacts with a hydrogen ion through an NADPH driven aspartate semialdehyde dehydrogenase resulting in the release of a phosphate, an NADP and a L-aspartate-semialdehyde. The latter compound interacts with a hydrogen ion through a NADPH driven aspartate kinase / homoserine dehydrogenase resulting in the release of an NADP and a L-homoserine. L-homoserine is phosphorylated through an ATP driven homoserine kinase resulting in the release of an ADP, a hydrogen ion and a O-phosphohomoserine. O-phosphohomoserine then interacts with a water molecule and threonine synthase resulting in the release of a phosphate and an L-threonine.

Pathway: Threonine Biosynthesis (PW410440)